AGORA2 Escherichia coli BW2952: Vitamin B2 metabolism
Organism: Escherichia coli BW2952
15 reactions and 16 genes.

1. 3,4-Dihydroxy-2-butanone-4-phosphate synthase, EC 4.1.99.12
   D-ribulose 5-phosphate(2-) -> 3,4-dihydroxy-2-butanone 4-phosphate + Formate + H+  (cytosol)
   Genes: 595496.3.3018_6.peg

2. riboflavin synthase, EC 2.5.1.9
   4-(1-D-Ribitylamino)-5-aminouracil + 3,4-dihydroxy-2-butanone 4-phosphate -> 6,7-Dimethyl-8-(1-D-ribityl)lumazine + 2 H2O + phosphate  (cytosol)
   Genes: 595496.3.334_8.peg

3. riboflavin synthase, EC 2.5.1.9
   2 6,7-Dimethyl-8-(1-D-ribityl)lumazine -> 4-(1-D-Ribitylamino)-5-aminouracil + Riboflavin  (cytosol)
   Genes: 595496.3.1624_10.peg

4. CTP:riboflavin 5-phosphotransferase
   CTP + Riboflavin <-> CDP + FMN + H+  (cytosol)
   Genes: WP_001300387.1

5. FMN Adenylyltransferase, EC 2.7.7.2
   ATP + FMN + H+ -> FAD + Diphosphate  (cytosol)
   Genes: 595496.3.22_19_17.peg

6. FMN reductase, EC 1.5.1.29
   FMN + H+ + NADH -> Reduced FMN + NAD+  (cytosol)
   Genes: BWG_RS04395 or WP_001028083.1

7. Riboflavin Kinase, EC 2.7.1.26
   ATP + Riboflavin -> ADP + FMN + H+  (cytosol)
   Genes: 595496.3.22_19_17.peg

8. diaminohydroxyphosphoribosylaminopryrimidine deaminase (25drapp), EC 3.5.4.26
   2,5-Diamino-6-(ribosylamino)-4-(3H)-pyrimidinone 5-phosphate + H2O + H+ -> 5-Amino-6-(5-phosphoribosylamino)uracil + Ammonium  (cytosol)
   Genes: 595496.3.333_2_5.peg

9. 5-amino-6-(5-phosphoribosylamino)uracil reductase, EC 1.1.1.193
   5-Amino-6-(5-phosphoribosylamino)uracil + H+ + NADPH -> 5-Amino-6-(5-phosphoribitylamino)uracil + NADP+  (cytosol)
   Genes: 595496.3.333_2_5.peg

10. pyrimidine phosphatase, EC 3.1.3.-
   5-Amino-6-(5-phosphoribitylamino)uracil + H2O -> 4-(1-D-Ribitylamino)-5-aminouracil + phosphate  (cytosol)

11. Ferroxidase, EC 1.16.3.1
   4 Fe2+ + 4 H+ + O2 -> 4 Fe3+ + 2 H2O  (cytosol)
   Genes: BWG_RS03755

12. GTP cyclohydrolase II, EC 3.5.4.25
   GTP + 3 H2O -> 2,5-Diamino-6-hydroxy-4-(5-phosphoribosylamino)-pyrimidine + Formate + 2 H+ + Diphosphate  (cytosol)
   Genes: 595496.3.1213.peg

13. diaminohydroxyphosphoribosylaminopyrimidine deaminase, EC 3.5.4.26
   2,5-Diamino-6-hydroxy-4-(5-phosphoribosylamino)-pyrimidine + H2O + H+ -> 5-Amino-6-(5-phosphoribosylamino)uracil + Ammonium  (cytosol)
   Genes: (BWG_RS01675 and BWG_RS01675) or (BWG_RS14445 or WP_001336279.1)

14. GTP diphosphokinase, EC 2.7.6.5
   ATP + GTP -> AMP + Guanosine 3-diphosphate 5-triphosphate + H+  (cytosol)
   Genes: BWG_RS18415

15. 5-Nucleotidase (dTMP), EC 3.1.3.35, 3.1.3.5, 3.1.3.89
   H2O + NMN -> phosphate + N-Ribosylnicotinamide  (cytosol)
   Genes: BWG_RS02010 or BWG_RS20890

Genes: 595496.3.333_2_5.peg, 595496.3.3018_6.peg, BWG_RS01675, BWG_RS14445, WP_001336279.1, BWG_RS03755, 595496.3.22_19_17.peg, BWG_RS04395, WP_001028083.1, 595496.3.1213.peg, BWG_RS18415, BWG_RS02010, BWG_RS20890, WP_001300387.1, 595496.3.334_8.peg, 595496.3.1624_10.peg